One subsystem of AGORA2 Citrobacter amalonaticus Y19, a genome-scale metabolic model of Citrobacter amalonaticus Y19, version 2.01: 17 reactions and 17 genes.

reaction | equation | compartment | EC | gene rule | PMID
ATP phosphoribosyltransferase | ATP + 5-Phospho-alpha-D-ribose 1-diphosphate => Diphosphate + 1-(5-Phosphoribosyl)-ATP | cytosol | 2.4.2.17 | g.240294.CDS.3094 | -
phosphoribosyl-ATP pyrophosphatase | H2O + 1-(5-Phosphoribosyl)-ATP => H+ + Diphosphate + 1-(5-Phosphoribosyl)-AMP | cytosol | 3.6.1.31 | g.240294.CDS.3446 and g.240294.CDS.3446 | -
phosphoribosyl-AMP cyclohydrolase | H2O + 1-(5-Phosphoribosyl)-AMP => 1-(5-Phosphoribosyl)-5-[(5-phosphoribosylamino)methylideneamino]imidazole-4-carboxamide | cytosol | 3.5.4.19 | g.240294.CDS.3446 and g.240294.CDS.3446 | -
1-(5-phosphoribosyl)-5-[(5-phosphoribosylamino)methylideneamino)imidazole-4-carboxamide isomerase | 1-(5-Phosphoribosyl)-5-[(5-phosphoribosylamino)methylideneamino]imidazole-4-carboxamide <=> 5-[(5-phospho-1-deoxyribulos-1-ylamino)methylideneamino]-1-(5-phosphoribosyl)imidazole-4-carboxamide | cytosol | 5.3.1.16 | g.240294.CDS.3019 | -
Imidazole-glycerol-3-phosphate synthase | L-glutamine + 5-[(5-phospho-1-deoxyribulos-1-ylamino)methylideneamino]-1-(5-phosphoribosyl)imidazole-4-carboxamide => 5-Amino-1-(5-Phospho-D-ribosyl)imidazole-4-carboxamide + D-erythro-1-(Imidazol-4-yl)glycerol 3-phosphate + L-glutamate + H+ | cytosol | 2.4.2.- | g.240294.CDS.3885 and g.240294.CDS.3145 | -
imidazoleglycerol-phosphate dehydratase | D-erythro-1-(Imidazol-4-yl)glycerol 3-phosphate => H2O + 3-(Imidazol-4-yl)-2-oxopropyl phosphate | cytosol | 4.2.1.19 | g.240294.CDS.3588 | -
Histidinol-phosphate aminotransferase (EC 2.6.1.9) | 2-Oxoglutarate + L-Histidinol phosphate <=> L-glutamate + 3-(Imidazol-4-yl)-2-oxopropyl phosphate | cytosol | 2.6.1.9 | unknown gene and g.240294.CDS.3271 | -
histidinol-phosphatase | H2O + L-Histidinol phosphate => L-Histidinol + phosphate | cytosol | 3.1.3.15 | g.240294.CDS.3588 | -
histidinol dehydrogenase | H2O + L-Histidinol + 2 NAD+ => 3 H+ + L-histidine + 2 NADH | cytosol | 1.1.1.23 | g.240294.CDS.3974 | -
Histidase | L-histidine => Ammonium + Urocanate | cytosol | 4.3.1.3 | g.240294.CDS.4779 or g.240294.CDS.4499 | -
Urocanase | H2O + Urocanate => 4-Imidazolone-5-propanoate | cytosol | 4.2.1.49 | g.240294.CDS.4909 | -
Imidazolonepropionase | 4-Imidazolone-5-propanoate + H2O => N-Formimidoyl-L-glutamate + H+ | cytosol | 3.5.2.7 | g.240294.CDS.4762 | -
formimidoylglutamase | N-Formimidoyl-L-glutamate + H2O + H+ => Formamide + L-glutamate | cytosol | 3.5.3.8 | g.240294.CDS.4325 or g.240294.CDS.4496 | -
Histidine Decarboxylase | H+ + L-histidine => CO2 + Histamine | cytosol | 4.1.1.22, 4.1.1.28 | g.240294.CDS.1751 | -
L-histidinol:NAD+ oxidoreductase | L-Histidinol + NAD+ <=> H+ + L-Histidinal + NADH | cytosol | - | g.240294.CDS.3974 or g.240294.CDS.3974 | -
L-histidinal:NAD+ oxidoreductase | H2O + L-Histidinal + NAD+ => 2 H+ + L-histidine + NADH | cytosol | - | g.240294.CDS.3974 or g.240294.CDS.3974 | -
iad[c] amidohydrolase | H2O + Indole-3-acetamide => indole-3-acetate + Ammonium | cytosol | 3.5.1.4 | g.240294.CDS.2830 or g.240294.CDS.1766 | -

Genes: g.240294.CDS.3094, g.240294.CDS.4325, g.240294.CDS.4496, g.240294.CDS.4779, g.240294.CDS.4499, g.240294.CDS.1751, g.240294.CDS.3974, g.240294.CDS.3588, g.240294.CDS.3271, g.240294.CDS.3885, g.240294.CDS.3145, g.240294.CDS.2830, g.240294.CDS.1766, g.240294.CDS.4762, g.240294.CDS.3446, g.240294.CDS.3019, g.240294.CDS.4909

Subsystem: Histidine metabolism